A KEGG organism pathway
Organism: Umezawaea sp. Da 62-37 (Prokaryotes > Bacteria > Actinomycetota > Umezawaea) (part 3 of 10)
Derived from the reference map by orthology, which does not show that the pathway is active here.

Reaction sequence 27
1. UMP <=> UDP. ATP + UMP <=> ADP + UDP (R00158, EC 2.7.4.22). Catalysed by uridylate kinase: pyrH (RM788_16715).
2. UDP <=> UTP. ATP + UDP <=> ADP + UTP (R00156, EC 2.7.4.6). Catalysed by nucleoside-diphosphate kinase: ndk.
3. UTP <=> CTP. ATP + UTP + Ammonia <=> ADP + Orthophosphate + CTP (R00571, EC 6.3.4.2). Catalysed by CTP synthase: RM788_14225. Alternatively: ATP + UTP + L-Glutamine + H2O <=> ADP + Orthophosphate + CTP + L-Glutamate (R00573, EC 6.3.4.2). Catalysed by CTP synthase: RM788_14225.
4. CTP <=> CDP. ATP + CDP <=> ADP + CTP (R00570, EC 2.7.4.6). Catalysed by nucleoside-diphosphate kinase: ndk.

Reaction sequence 28
1. L-Aspartate <=> Iminoaspartate. L-Aspartate + Oxygen <=> Iminoaspartate + Hydrogen peroxide (R00481, EC 1.4.3.16). Catalysed by L-aspartate oxidase: RM788_15700.
2. Iminoaspartate <=> Quinolinate. Quinolinate + 2 H2O + Orthophosphate <=> Iminoaspartate + Glycerone phosphate (R04292, EC 2.5.1.72). Catalysed by quinolinate synthase: nadA (RM788_15705).
3. Quinolinate <=> Nicotinate D-ribonucleotide. Nicotinate D-ribonucleotide + Diphosphate + CO2 <=> Quinolinate + 5-Phospho-alpha-D-ribose 1-diphosphate (R03348, EC 2.4.2.19). Catalysed by nicotinate-nucleotide pyrophosphorylase (carboxylating): nadC (RM788_15695).
4. Nicotinate D-ribonucleotide <=> Deamino-NAD+. ATP + Nicotinate D-ribonucleotide <=> Diphosphate + Deamino-NAD+ (R03005, EC 2.7.7.1, 2.7.7.18). Catalysed by nicotinate-nucleotide adenylyltransferase: nadD (RM788_34735); HTH-type transcriptional regulator, transcriptional repressor of NAD biosynthesis genes: RM788_13510.
5. Deamino-NAD+ <=> NAD+. ATP + Deamino-NAD+ + L-Glutamine + H2O <=> AMP + Diphosphate + NAD+ + L-Glutamate (R00257, EC 6.3.5.1). Catalysed by NAD+ synthase (glutamine-hydrolysing): RM788_30630.

Reaction sequence 29
1. L-Valine <=> 3-Methyl-2-oxobutanoic acid. Reaction R01214 (RM788_35845, RM788_43450), as in step 5 of reaction sequence 4.
2. 3-Methyl-2-oxobutanoic acid <=> 2-Dehydropantoate. 5,10-Methylenetetrahydrofolate + 3-Methyl-2-oxobutanoic acid + H2O <=> Tetrahydrofolate + 2-Dehydropantoate (R01226, EC 2.1.2.11). Catalysed by 3-methyl-2-oxobutanoate hydroxymethyltransferase: panB (RM788_30600).
3. 2-Dehydropantoate <=> (R)-Pantoate. (R)-Pantoate + NADP+ <=> 2-Dehydropantoate + NADPH + H+ (R02472, EC 1.1.1.169). Catalysed by 2-dehydropantoate 2-reductase: RM788_05495, RM788_07000, RM788_09180, RM788_46725.
4. New starting compound: L-Aspartate <=> beta-Alanine. L-Aspartate <=> beta-Alanine + CO2 (R00489, EC 4.1.1.11). Catalysed by aspartate 1-decarboxylase: RM788_27045, RM788_45475.
5. (R)-Pantoate + beta-Alanine <=> Pantothenate. ATP + (R)-Pantoate + beta-Alanine <=> AMP + Diphosphate + Pantothenate (R02473, EC 6.3.2.1). Catalysed by pantoate--beta-alanine ligase: panC (RM788_27040).

Reaction sequence 30
1. Pantothenate <=> D-4'-Phosphopantothenate. ATP + Pantothenate <=> ADP + D-4'-Phosphopantothenate (R03018, EC 2.7.1.33). Catalysed by type III pantothenate kinase: RM788_27050.
2. D-4'-Phosphopantothenate <=> (R)-4'-Phosphopantothenoyl-L-cysteine. CTP + D-4'-Phosphopantothenate + L-Cysteine <=> CMP + Diphosphate + (R)-4'-Phosphopantothenoyl-L-cysteine (R04231, EC 6.3.2.5). Catalysed by phosphopantothenoylcysteine decarboxylase / phosphopantothenate---cysteine ligase: coaBC (RM788_39495).
3. (R)-4'-Phosphopantothenoyl-L-cysteine <=> Pantetheine 4'-phosphate. (R)-4'-Phosphopantothenoyl-L-cysteine <=> Pantetheine 4'-phosphate + CO2 (R03269, EC 4.1.1.36). Catalysed by phosphopantothenoylcysteine decarboxylase / phosphopantothenate---cysteine ligase: coaBC.
4. Pantetheine 4'-phosphate <=> Dephospho-CoA. ATP + Pantetheine 4'-phosphate <=> Diphosphate + Dephospho-CoA (R03035, EC 2.7.7.3). Catalysed by pantetheine-phosphate adenylyltransferase: coaD (RM788_17085).
5. Dephospho-CoA <=> CoA. ATP + Dephospho-CoA <=> ADP + CoA (R00130, EC 2.7.1.24). Catalysed by dephospho-CoA kinase: coaE (RM788_14915).

Reaction sequence 31
1. Pimeloyl-[acyl-carrier protein] <=> 8-Amino-7-oxononanoate. Pimeloyl-[acyl-carrier protein] + L-Alanine <=> 8-Amino-7-oxononanoate + Acyl-carrier protein + CO2 (R10124, EC 2.3.1.47). Catalysed by 8-amino-7-oxononanoate synthase: RM788_16415.
2. New starting compound: Pimeloyl-CoA <=> 8-Amino-7-oxononanoate. Pimeloyl-CoA + L-Alanine <=> 8-Amino-7-oxononanoate + CoA + CO2 (R03210, EC 2.3.1.47). Catalysed by 8-amino-7-oxononanoate synthase: RM788_16415.
3. 8-Amino-7-oxononanoate <=> 7,8-Diaminononanoate. S-Adenosyl-L-methionine + 8-Amino-7-oxononanoate <=> S-Adenosyl-4-methylthio-2-oxobutanoate + 7,8-Diaminononanoate (R03231, EC 2.6.1.62). Catalysed by adenosylmethionine---8-amino-7-oxononanoate aminotransferase: RM788_15770.
4. 7,8-Diaminononanoate <=> Dethiobiotin. ATP + 7,8-Diaminononanoate + CO2 <=> ADP + Orthophosphate + Dethiobiotin (R03182, EC 6.3.3.3). Catalysed by dethiobiotin synthetase: bioD (RM788_15765).
5. Dethiobiotin <=> Biotin. Dethiobiotin + Sulfur donor + 2 S-Adenosyl-L-methionine + 2 e- + 2 H+ <=> Biotin + 2 L-Methionine + 2 5'-Deoxyadenosine (R01078, EC 2.8.1.6). Catalysed by biotin synthase: bioB (RM788_15760).

Reaction sequence 32
1. Decaprenol phosphate + UDP-N-acetyl-D-glucosamine <=> GlcNAc-pyrophosphoryldecaprenol. UDP-N-acetyl-D-glucosamine + Decaprenol phosphate <=> UMP + GlcNAc-pyrophosphoryldecaprenol (R12075, EC 2.7.8.35). Catalysed by UDP-GlcNAc:undecaprenyl-phosphate/decaprenyl-phosphate GlcNAc-1-phosphate transferase: RM788_18230.
2. GlcNAc-pyrophosphoryldecaprenol + dTDP-L-rhamnose <=> Rhamnosyl-N-acetyl-glucosaminyl-decaprenyl diphosphate. dTDP-L-rhamnose + GlcNAc-pyrophosphoryldecaprenol <=> dTDP + Rhamnosyl-N-acetyl-glucosaminyl-decaprenyl diphosphate (R12077, EC 2.4.1.289). Catalysed by N-acetylglucosaminyl-diphospho-decaprenol L-rhamnosyltransferase: RM788_20730.
3. Rhamnosyl-N-acetyl-glucosaminyl-decaprenyl diphosphate + UDP-alpha-D-galactofuranose <=> Glycolipid 3. UDP-alpha-D-galactofuranose + Rhamnosyl-N-acetyl-glucosaminyl-decaprenyl diphosphate <=> UDP + Glycolipid 3 (R12078, EC 2.4.1.287). Catalysed by rhamnopyranosyl-N-acetylglucosaminyl-diphospho-decaprenol beta-1,3/1,4-galactofuranosyltransferase: RM788_26015.
4. Glycolipid 3 <=> Glycolipid 4. UDP-alpha-D-galactofuranose + Glycolipid 3 <=> UDP + Glycolipid 4 (R12079, EC 2.4.1.287). Catalysed by rhamnopyranosyl-N-acetylglucosaminyl-diphospho-decaprenol beta-1,3/1,4-galactofuranosyltransferase: RM788_26015.
5. Glycolipid 4 <=> Glycolipid 5. UDP-alpha-D-galactofuranose + Glycolipid 4 <=> UDP + Glycolipid 5 (R12080, EC 2.4.1.288). Catalysed by galactofuranosylgalactofuranosylrhamnosyl-N-acetylglucosaminyl-diphospho-decaprenol beta-1,5/1,6-galactofuranosyltransferase: RM788_25980.

Reaction sequence 33
1. L-Methionine <=> S-Adenosyl-L-methionine. Orthophosphate + Diphosphate + S-Adenosyl-L-methionine <=> ATP + L-Methionine + H2O (R00177, EC 2.5.1.6). Catalysed by S-adenosylmethionine synthetase: metK (RM788_39500).
2. S-Adenosyl-L-methionine <=> S-Adenosyl-L-homocysteine. S-Adenosyl-L-methionine + DNA cytosine <=> S-Adenosyl-L-homocysteine + 5-Methylcytosine in DNA (R04858, EC 2.1.1.37). Catalysed by DNA (cytosine-5)-methyltransferase 1: RM788_22530, RM788_26220, RM788_31960.
3. S-Adenosyl-L-homocysteine <=> L-Homocysteine. S-Adenosyl-L-homocysteine + H2O <=> Adenosine + L-Homocysteine (R00192, EC 3.13.2.1). Catalysed by adenosylhomocysteinase: ahcY (RM788_14680), ahcY (RM788_20595).
4. L-Serine + L-Homocysteine <=> L-Cystathionine. L-Serine + L-Homocysteine <=> L-Cystathionine + H2O (R01290, EC 4.2.1.22). Catalysed by cystathionine beta-synthase: RM788_29450.

Reaction sequence 34
1. IMP <=> N6-(1,2-Dicarboxyethyl)-AMP. GTP + IMP + L-Aspartate <=> GDP + Orthophosphate + N6-(1,2-Dicarboxyethyl)-AMP (R01135, EC 6.3.4.4). Catalysed by adenylosuccinate synthase: RM788_24085, RM788_50790.
2. N6-(1,2-Dicarboxyethyl)-AMP <=> AMP. N6-(1,2-Dicarboxyethyl)-AMP <=> Fumarate + AMP (R01083, EC 4.3.2.2). Catalysed by adenylosuccinate lyase: purB.
3. AMP <=> ADP. ATP + AMP <=> 2 ADP (R00127, EC 2.7.4.3). Catalysed by adenylate kinase: RM788_22120.
4. ADP <=> ATP. ATP + NDP <=> ADP + Nucleoside triphosphate (R00331, EC 2.7.4.6). Catalysed by nucleoside-diphosphate kinase: ndk.

Reaction sequence 35
1. beta-D-Glucose 6-phosphate <=> D-Glucono-1,5-lactone 6-phosphate. Reaction R02736 (zwf), as in step 1 of reaction sequence 3.
2. D-Glucono-1,5-lactone 6-phosphate <=> 6-Phospho-D-gluconate. Reaction R02035 (pgl, RM788_37420), as in step 2 of reaction sequence 3.
3. 6-Phospho-D-gluconate <=> 2-Dehydro-3-deoxy-6-phospho-D-gluconate. 6-Phospho-D-gluconate <=> 2-Dehydro-3-deoxy-6-phospho-D-gluconate + H2O (R02036, EC 4.2.1.12). Catalysed by phosphogluconate dehydratase: edd (RM788_36275).
4. 2-Dehydro-3-deoxy-6-phospho-D-gluconate <=> D-Glyceraldehyde 3-phosphate + Pyruvate (R05605, EC 4.1.2.14). Catalysed by 2-dehydro-3-deoxyphosphogluconate aldolase / (4S)-4-hydroxy-2-oxoglutarate aldolase: RM788_19705, eda (RM788_36260).

Reaction sequence 36
1. Sulfate <=> Adenylyl sulfate. ATP + Sulfate <=> Diphosphate + Adenylyl sulfate (R00529, EC 2.7.7.4). Catalysed by sulfate adenylyltransferase subunit 1: RM788_34935; sulfate adenylyltransferase subunit 2: cysD (RM788_34940).
2. Adenylyl sulfate <=> 3'-Phosphoadenylyl sulfate. ATP + Adenylyl sulfate <=> ADP + 3'-Phosphoadenylyl sulfate (R00509, EC 2.7.1.25). Catalysed by adenylylsulfate kinase: cysC (RM788_43755).
3. 3'-Phosphoadenylyl sulfate <=> Sulfite. Thioredoxin + 3'-Phosphoadenylyl sulfate <=> Thioredoxin disulfide + Sulfite + Adenosine 3',5'-bisphosphate (R02021, EC 1.8.4.8). Catalysed by phosphoadenosine phosphosulfate reductase: RM788_34945.
4. Sulfite <=> Hydrogen sulfide. Hydrogen sulfide + 6 Oxidized ferredoxin + 3 H2O <=> Sulfite + 6 Reduced ferredoxin + 6 H+ (R00859, EC 1.8.7.1). Catalysed by sulfite reductase (ferredoxin): RM788_34955.

Reaction sequence 37
1. alpha-D-Glucose <=> alpha-D-Glucose 6-phosphate. Reaction R01786 (RM788_04425, RM788_07650, RM788_24160, RM788_24540, RM788_36045, RM788_49140), as in step 1 of reaction sequence 6. Alternatively: Reaction R02189 (RM788_36905), as in step 1 of reaction sequence 6.
2. alpha-D-Glucose 6-phosphate <=> D-Glucose 1-phosphate. D-Glucose 1-phosphate <=> alpha-D-Glucose 6-phosphate (R00959, EC 5.4.2.2). Catalysed by phosphoglucomutase: pgm (RM788_40900).
3. D-Glucose 1-phosphate <=> UDP-glucose. UTP + D-Glucose 1-phosphate <=> Diphosphate + UDP-glucose (R00289, EC 2.7.7.9). Catalysed by UTP--glucose-1-phosphate uridylyltransferase: RM788_28760, RM788_42355.

Reaction sequence 38
1. Glycine + Lipoylprotein <=> [Protein]-S8-aminomethyldihydrolipoyllysine + CO2 (R03425, EC 1.4.4.2). Catalysed by glycine cleavage system P protein (glycine dehydrogenase): gcvP (RM788_13800); glycine cleavage system P protein (glycine dehydrogenase) subunit 1: gcvPA (RM788_47230); glycine cleavage system P protein (glycine dehydrogenase) subunit 2: gcvPB (RM788_47225).
2. [Protein]-S8-aminomethyldihydrolipoyllysine + Tetrahydrofolate <=> Dihydrolipoylprotein + 5,10-Methylenetetrahydrofolate + Ammonia (R04125, EC 2.1.2.10). Catalysed by glycine cleavage system T protein (aminomethyltransferase): gcvT (RM788_15260).
3. Dihydrolipoylprotein <=> Lipoylprotein. Dihydrolipoylprotein + NAD+ <=> Lipoylprotein + NADH + H+ (R03815, EC 1.8.1.4). Catalysed by dihydrolipoyl dehydrogenase: lpdA.
4. From the substrate of step 2: Glycine + Tetrahydrofolate <=> Ammonia + 5,10-Methylenetetrahydrofolate. Glycine + Tetrahydrofolate + NAD+ <=> 5,10-Methylenetetrahydrofolate + Ammonia + CO2 + NADH + H+ (R01221, EC 1.4.1.27). Catalysed by glycine cleavage system P protein (glycine dehydrogenase): gcvP; glycine cleavage system P protein (glycine dehydrogenase) subunit 1: gcvPA; glycine cleavage system P protein (glycine dehydrogenase) subunit 2: gcvPB; dihydrolipoyl dehydrogenase: lpdA; glycine cleavage system T protein (aminomethyltransferase): gcvT; glycine cleavage system H protein: gcvH (RM788_13830), gcvH (RM788_20185).

Reaction sequence 39
1. D-Galactose <=> alpha-D-Galactose (R10619, EC 5.1.3.3). Catalysed by aldose 1-epimerase: RM788_28150.
2. alpha-D-Galactose <=> alpha-D-Galactose 1-phosphate. ATP + alpha-D-Galactose <=> ADP + alpha-D-Galactose 1-phosphate (R01092, EC 2.7.1.6). Catalysed by galactokinase: galK (RM788_36495).
3. alpha-D-Galactose 1-phosphate + UDP-glucose <=> UDP-alpha-D-galactose + D-Glucose 1-phosphate. UDP-glucose + alpha-D-Galactose 1-phosphate <=> D-Glucose 1-phosphate + UDP-alpha-D-galactose (R00955, EC 2.7.7.12). Catalysed by UDPglucose--hexose-1-phosphate uridylyltransferase: galT (RM788_28670).
4. UDP-alpha-D-galactose <=> UDP-glucose. UDP-glucose <=> UDP-alpha-D-galactose (R00291, EC 5.1.3.2). Catalysed by UDP-glucose 4-epimerase: RM788_05085, RM788_13110, galE (RM788_20175), RM788_23070, RM788_26200, galE (RM788_36490), RM788_45820.

Reaction sequence 40
1. 3-Methyl-2-oxobutanoic acid + Acetyl-CoA <=> alpha-Isopropylmalate. alpha-Isopropylmalate + CoA <=> Acetyl-CoA + 3-Methyl-2-oxobutanoic acid + H2O (R01213, EC 2.3.3.13). Catalysed by 2-isopropylmalate synthase: cimA (RM788_17305), leuA (RM788_26425), RM788_49550.
2. alpha-Isopropylmalate => (2R,3S)-3-Isopropylmalate. alpha-Isopropylmalate <=> 2-Isopropylmaleate + H2O (R03968, EC 4.2.1.33). Catalysed by 3-isopropylmalate/(R)-2-methylmalate dehydratase large subunit: leuC (RM788_17260); 3-isopropylmalate/(R)-2-methylmalate dehydratase small subunit: leuD (RM788_17255). Then: (2R,3S)-3-Isopropylmalate <=> 2-Isopropylmaleate + H2O (R04001, EC 4.2.1.33). Catalysed by 3-isopropylmalate/(R)-2-methylmalate dehydratase large subunit: leuC; 3-isopropylmalate/(R)-2-methylmalate dehydratase small subunit: leuD.
3. (2R,3S)-3-Isopropylmalate <=> 4-Methyl-2-oxopentanoate. (2R,3S)-3-Isopropylmalate + NAD+ <=> (2S)-2-Isopropyl-3-oxosuccinate + NADH + H+ (R04426, EC 1.1.1.85). Catalysed by 3-isopropylmalate dehydrogenase: RM788_17330. Then: 4-Methyl-2-oxopentanoate + CO2 <=> (2S)-2-Isopropyl-3-oxosuccinate (R01652). Non-enzymatic.

Reaction sequence 41 (genes listed for only part of it)
1. D-Glucose 1-phosphate <=> UDP-glucose. Reaction R00289 (RM788_28760, RM788_42355), as in step 3 of reaction sequence 37.
2. UDP-glucose <=> Amylose. UDP-glucose + Amylose <=> UDP + Amylose (R00292, EC 2.4.1.11). Catalysed by glycogen synthase: RM788_17625.
3. From the substrate of step 1: D-Glucose 1-phosphate <=> ADP-glucose. ATP + D-Glucose 1-phosphate <=> Diphosphate + ADP-glucose (R00948, EC 2.7.7.27). Catalysed by glucose-1-phosphate adenylyltransferase: glgC (RM788_29995).
4. ADP-glucose <=> Amylose. Reaction R02421. No gene is listed for this step.
5. Amylose <=> Starch (R02110, EC 2.4.1.18). Catalysed by 1,4-alpha-glucan branching enzyme: glgB (RM788_17810); 1,4-alpha-glucan branching enzyme: RM788_17620.

Reaction sequence 42
1. Octanoyl-[acp] <=> [Lipoyl-carrier protein E2]-N6-octanoyl-L-lysine. Octanoyl-[acp] + Lipoyl-carrier protein E2 <=> [Lipoyl-carrier protein E2]-N6-octanoyl-L-lysine + Acyl-carrier protein (R12427, EC 2.3.1.181). Catalysed by lipoyl(octanoyl) transferase: lipB (RM788_35805).
2. [Lipoyl-carrier protein E2]-N6-octanoyl-L-lysine <=> Enzyme N6-(dihydrolipoyl)lysine. [Lipoyl-carrier protein E2]-N6-octanoyl-L-lysine + [Fe-S] cluster scaffold protein carrying a [4Fe-4S]2+ cluster + 2 S-Adenosyl-L-methionine + 2 Reduced [2Fe-2S] ferredoxin + 8 H+ <=> Enzyme N6-(dihydrolipoyl)lysine + [Fe-S] cluster scaffold protein + 2 Hydrogen sulfide + 4 Fe2+ + 2 L-Methionine + 2 5'-Deoxyadenosine + 2 Oxidized [2Fe-2S] ferredoxin (R12423, EC 2.8.1.8). Catalysed by lipoyl synthase: lipA (RM788_35750).
3. From the substrate of step 1: Octanoyl-[acp] <=> [Glycine cleavage system H]-N6-octanoyl-L-lysine. Octanoyl-[acp] + Glycine cleavage system H <=> [Glycine cleavage system H]-N6-octanoyl-L-lysine + Acyl-carrier protein (R12428, EC 2.3.1.181). Catalysed by lipoyl(octanoyl) transferase: lipB.
4. [Glycine cleavage system H]-N6-octanoyl-L-lysine <=> Dihydrolipoylprotein. [Glycine cleavage system H]-N6-octanoyl-L-lysine + [Fe-S] cluster scaffold protein carrying a [4Fe-4S]2+ cluster + 2 S-Adenosyl-L-methionine + 2 Reduced [2Fe-2S] ferredoxin + 8 H+ <=> Dihydrolipoylprotein + [Fe-S] cluster scaffold protein + 2 Hydrogen sulfide + 4 Fe2+ + 2 L-Methionine + 2 5'-Deoxyadenosine + 2 Oxidized [2Fe-2S] ferredoxin (R12424, EC 2.8.1.8). Catalysed by lipoyl synthase: lipA.

Reaction sequence 43
1. L-Ornithine <=> L-Glutamate 5-semialdehyde. L-Ornithine + 2-Oxoglutarate <=> L-Glutamate 5-semialdehyde + L-Glutamate (R00667, EC 2.6.1.13). Catalysed by ornithine--oxo-acid transaminase: rocD (RM788_37410).
2. L-Glutamate 5-semialdehyde <=> (S)-1-Pyrroline-5-carboxylate. L-Glutamate 5-semialdehyde <=> (S)-1-Pyrroline-5-carboxylate + H2O (R03314). Non-enzymatic.
3. (S)-1-Pyrroline-5-carboxylate <=> L-Proline. L-Proline + NAD+ <=> (S)-1-Pyrroline-5-carboxylate + NADH + H+ (R01248, EC 1.5.1.2). Catalysed by pyrroline-5-carboxylate reductase: proC (RM788_23085). Alternatively: L-Proline + NADP+ <=> (S)-1-Pyrroline-5-carboxylate + NADPH + H+ (R01251, EC 1.5.1.2). Catalysed by pyrroline-5-carboxylate reductase: proC.
4. L-Proline <=> (S)-1-Pyrroline-5-carboxylate. L-Proline + Quinone <=> (S)-1-Pyrroline-5-carboxylate + Hydroquinone (R01253, EC 1.5.5.2). Catalysed by proline dehydrogenase: RM788_23095, RM788_32170.

Reaction sequence 44
1. GMP <=> Guanosine. GMP + H2O <=> Guanosine + Orthophosphate (R01227, EC 3.1.3.5). Catalysed by 5'-nucleotidase: RM788_26090; 5'-nucleotidase: RM788_27800.
2. Guanosine <=> Guanine. Guanosine + Orthophosphate <=> Guanine + alpha-D-Ribose 1-phosphate (R02147, EC 2.4.2.1). Catalysed by purine-nucleoside phosphorylase: RM788_21085; purine-nucleoside/S-methyl-5'-thioadenosine phosphorylase / adenosine deaminase: pgeF.
3. Guanine <=> Xanthine. Guanine + H2O <=> Xanthine + Ammonia (R01676, EC 3.5.4.3). Catalysed by guanine deaminase: RM788_11260.
4. Xanthine <=> Urate. Reaction R02103 (RM788_00765, RM788_03050, RM788_38505, RM788_00760, RM788_03055, RM788_38510, RM788_00755, RM788_03060, RM788_38515), as in step 1 of reaction sequence 21.

Reaction sequence 45
1. 3-Phospho-D-glycerate <=> 3-Phosphonooxypyruvate. 3-Phospho-D-glycerate + NAD+ <=> 3-Phosphonooxypyruvate + NADH + H+ (R01513, EC 1.1.1.95). Catalysed by D-3-phosphoglycerate dehydrogenase / 2-oxoglutarate reductase: serA (RM788_17340).
2. 3-Phosphonooxypyruvate <=> O-Phospho-L-serine. O-Phospho-L-serine + 2-Oxoglutarate <=> 3-Phosphonooxypyruvate + L-Glutamate (R04173, EC 2.6.1.52). Catalysed by phosphoserine aminotransferase: serC (RM788_28025).
3. O-Phospho-L-serine <=> L-Serine. O-Phospho-L-serine + H2O <=> L-Serine + Orthophosphate (R00582, EC 3.1.3.3). Catalysed by phosphoserine phosphatase: serB (RM788_31565).

Reaction sequence 46
1. Dimethylallyl diphosphate + Isopentenyl diphosphate <=> Geranyl diphosphate. Dimethylallyl diphosphate + Isopentenyl diphosphate <=> Diphosphate + Geranyl diphosphate (R01658, EC 2.5.1.1). Catalysed by geranylgeranyl diphosphate synthase, type I: RM788_03250, RM788_03265, RM788_08270, RM788_17110, RM788_36115, RM788_40695, RM788_46165.
2. Geranyl diphosphate + Isopentenyl diphosphate <=> trans,trans-Farnesyl diphosphate. Geranyl diphosphate + Isopentenyl diphosphate <=> Diphosphate + trans,trans-Farnesyl diphosphate (R02003, EC 2.5.1.10). Catalysed by geranylgeranyl diphosphate synthase, type I: RM788_03250, RM788_03265, RM788_08270, RM788_17110, RM788_36115, RM788_40695, RM788_46165.
3. trans,trans-Farnesyl diphosphate + Isopentenyl diphosphate <=> Geranylgeranyl diphosphate. trans,trans-Farnesyl diphosphate + Isopentenyl diphosphate <=> Diphosphate + Geranylgeranyl diphosphate (R02061, EC 2.5.1.29). Catalysed by geranylgeranyl diphosphate synthase, type I: RM788_03250, RM788_03265, RM788_08270, RM788_17110, RM788_36115, RM788_40695, RM788_46165.

Reaction sequence 47
1. L-Arginine <=> L-Ornithine. L-Arginine + H2O <=> L-Ornithine + Urea (R00551, EC 3.5.3.1). Catalysed by arginase: RM788_17095. Alternatively: Reaction R13308 (RM788_22655), as in step 6 of reaction sequence 24.
2. L-Ornithine <=> Putrescine. L-Ornithine <=> Putrescine + CO2 (R00670, EC 4.1.1.17). Catalysed by ornithine decarboxylase: RM788_15210.

Reaction sequence 48
1. L-Glutamate <=> L-Glutamyl 5-phosphate. ATP + L-Glutamate <=> ADP + L-Glutamyl 5-phosphate (R00239, EC 2.7.2.11). Catalysed by glutamate 5-kinase: proB (RM788_34680).
2. L-Glutamyl 5-phosphate <=> L-Glutamate 5-semialdehyde. L-Glutamate 5-semialdehyde + Orthophosphate + NADP+ <=> L-Glutamyl 5-phosphate + NADPH + H+ (R03313, EC 1.2.1.41). Catalysed by glutamate-5-semialdehyde dehydrogenase: RM788_34710, RM788_44455.
3. L-Glutamate 5-semialdehyde <=> (S)-1-Pyrroline-5-carboxylate. L-Glutamate 5-semialdehyde <=> (S)-1-Pyrroline-5-carboxylate + H2O (R03314). Non-enzymatic.
4. (S)-1-Pyrroline-5-carboxylate <=> L-Proline. Reaction R01251 (proC), as in step 3 of reaction sequence 43.

Reaction sequence 49
1. Pyruvate + Thiamin diphosphate => 2-(alpha-Hydroxyethyl)thiamine diphosphate. Pyruvate + Thiamin diphosphate <=> 2-(alpha-Hydroxyethyl)thiamine diphosphate + CO2 (R00014, EC 1.2.4.1, 2.2.1.6). Catalysed by pyruvate dehydrogenase E1 component: RM788_33120, aceE (RM788_35475); acetolactate synthase I/II/III large subunit: RM788_13935, RM788_15070, RM788_17360; acetolactate synthase I/III small subunit: ilvN.
2. 2-(alpha-Hydroxyethyl)thiamine diphosphate + Enzyme N6-(lipoyl)lysine <=> [Dihydrolipoyllysine-residue acetyltransferase] S-acetyldihydrolipoyllysine + Thiamin diphosphate (R03270, EC 1.2.4.1). Catalysed by pyruvate dehydrogenase E1 component: RM788_33120, aceE.
3. [Dihydrolipoyllysine-residue acetyltransferase] S-acetyldihydrolipoyllysine => Acetyl-CoA + Enzyme N6-(dihydrolipoyl)lysine. Acetyl-CoA + Enzyme N6-(dihydrolipoyl)lysine <=> CoA + [Dihydrolipoyllysine-residue acetyltransferase] S-acetyldihydrolipoyllysine (R02569, EC 2.3.1.12). Catalysed by pyruvate dehydrogenase E2 component (dihydrolipoyllysine-residue acetyltransferase): sucB (RM788_35820).
- Alternative to steps 1-3: Pyruvate <=> Acetyl-CoA. Pyruvate + CoA + NAD+ <=> Acetyl-CoA + CO2 + NADH + H+ (R00209, EC 1.2.1.104). Catalysed by pyruvate dehydrogenase E1 component: RM788_33120, aceE; dihydrolipoyl dehydrogenase: lpdA; pyruvate dehydrogenase E2 component (dihydrolipoyllysine-residue acetyltransferase): sucB. Alternatively: 2 Reduced ferredoxin + Acetyl-CoA + CO2 + 2 H+ <=> 2 Oxidized ferredoxin + Pyruvate + CoA (R01196, EC 1.2.7.11). Catalysed by 2-oxoglutarate/2-oxoacid ferredoxin oxidoreductase subunit alpha: RM788_22670; 2-oxoglutarate/2-oxoacid ferredoxin oxidoreductase subunit beta: RM788_22675.
4. Enzyme N6-(dihydrolipoyl)lysine <=> Enzyme N6-(lipoyl)lysine. Reaction R07618 (lpdA), as in step 6 of reaction sequence 2.

Reaction sequence 50
1. Phosphatidate <=> CDP-diacylglycerol. CTP + Phosphatidate <=> Diphosphate + CDP-diacylglycerol (R01799, EC 2.7.7.41). Catalysed by phosphatidate cytidylyltransferase: RM788_16705.
2. CDP-diacylglycerol <=> Phosphatidylserine. CDP-diacylglycerol + L-Serine <=> CMP + Phosphatidylserine (R01800, EC 2.7.8.8). Catalysed by CDP-diacylglycerol---serine O-phosphatidyltransferase: pssA (RM788_27550).
3. Phosphatidylserine <=> Phosphatidylethanolamine. Phosphatidylserine <=> Phosphatidylethanolamine + CO2 (R02055, EC 4.1.1.65). Catalysed by phosphatidylserine decarboxylase: RM788_27555.

Reaction sequence 51
1. L-Histidine <=> D-Histidine (R12313, EC 5.1.1.24). Catalysed by histidine racemase: RM788_04620.
2. D-Histidine <=> (2S)-2-Amino-4-{[(1R)-1-carboxy-2-(1H-imidazol-4-yl)ethyl]amino}butanoate. S-Adenosyl-L-methionine + D-Histidine <=> (2S)-2-Amino-4-{[(1R)-1-carboxy-2-(1H-imidazol-4-yl)ethyl]amino}butanoate + 5'-Methylthioadenosine (R12341, EC 2.5.1.152). Catalysed by histidine 2-aminobutanoyltransferase: RM788_04615.
3. (2S)-2-Amino-4-{[(1R)-1-carboxy-2-(1H-imidazol-4-yl)ethyl]amino}butanoate <=> Staphylopine. Staphylopine + NADP+ + H2O <=> (2S)-2-Amino-4-{[(1R)-1-carboxy-2-(1H-imidazol-4-yl)ethyl]amino}butanoate + Pyruvate + NADPH + H+ (R12237, EC 1.5.1.52). Catalysed by staphylopine/pseudopaline/yersinopine dehydrogenase: RM788_04610.

Reaction sequence 52
1. D-Fructose 6-phosphate <=> D-Mannose 6-phosphate. D-Mannose 6-phosphate <=> D-Fructose 6-phosphate (R00772, EC 5.3.1.8). Catalysed by mannose-6-phosphate isomerase: RM788_17910, manA (RM788_20655).
2. D-Mannose 6-phosphate <=> D-Mannose 1-phosphate (R01818, EC 5.4.2.8). Catalysed by phosphomannomutase: RM788_20670, RM788_21090.
3. D-Mannose 1-phosphate <=> GDP-mannose. GTP + D-Mannose 1-phosphate <=> Diphosphate + GDP-mannose (R00885, EC 2.7.7.13). Catalysed by mannose-1-phosphate guanylyltransferase: RM788_20720.

Reaction sequence 53 (genes listed for only part of it)
1. Acetyl-CoA <=> Pyruvate. Reaction R01196 (RM788_22670, RM788_22675), as in the alternative to steps 1-3 of reaction sequence 49.
2. Pyruvate <=> Phosphoenolpyruvate. ATP + Pyruvate + H2O <=> AMP + Phosphoenolpyruvate + Orthophosphate (R00199, EC 2.7.9.2). Catalysed by pyruvate, water dikinase: RM788_41510.
3. Phosphoenolpyruvate <=> Oxaloacetate. Reaction R00345. No gene is listed for this step.
- Alternative to steps 2-3: Pyruvate <=> Oxaloacetate. ATP + Pyruvate + HCO3- <=> ADP + Orthophosphate + Oxaloacetate (R00344, EC 6.4.1.1). Catalysed by pyruvate carboxylase: RM788_17115.
4. Oxaloacetate <=> (S)-Malate. Reaction R00342 (RM788_21490), as in step 10 of reaction sequence 2.
5. (S)-Malate <=> Fumarate. Reaction R01082 (RM788_36650, RM788_29575), as in step 9 of reaction sequence 2.
6. Fumarate <=> Succinate. Reaction R02164 (sdhA, RM788_36290, RM788_21285, RM788_36295, sdhC, RM788_21275), as in step 8 of reaction sequence 2.
7. Succinate <=> Succinyl-CoA. Reaction R00405 (sucD, sucC), as in step 7 of reaction sequence 2.
8. Succinyl-CoA <=> 2-Oxoglutarate. Reaction R01197 (RM788_22670, RM788_22675), as in the alternative to steps 4-5 of reaction sequence 2.
9. 2-Oxoglutarate <=> Isocitrate. Reaction R00267 (RM788_21375), as in step 3 of reaction sequence 2.
10. Isocitrate <=> cis-Aconitate. Reaction R01900 (RM788_10760), as in step 2 of reaction sequence 2.
11. cis-Aconitate <=> Citrate. Reaction R01325 (RM788_10760), as in step 2 of reaction sequence 2.
12. Citrate <=> (3S)-Citryl-CoA. Reaction R01322. No gene is listed for this step.
13. (3S)-Citryl-CoA <=> Oxaloacetate + Acetyl-CoA. Reaction R00354. No gene is listed for this step.

Reaction sequence 54
1. Uroporphyrinogen III <=> Precorrin 2. Reaction R03194 (cobA, RM788_22995), as in step 6 of reaction sequence 15.
2. Precorrin 2 <=> Precorrin 3A. S-Adenosyl-L-methionine + Precorrin 2 <=> S-Adenosyl-L-homocysteine + Precorrin 3A + H+ (R03948, EC 2.1.1.130). Catalysed by precorrin-2 C20-methyltransferase / precorrin-3B C17-methyltransferase: cobJ (RM788_12800).
3. Precorrin 3A <=> Precorrin 3B. Precorrin 3A + Oxygen + NADH + H+ <=> Precorrin 3B + NAD+ + H2O (R05217, EC 1.14.13.83). Catalysed by precorrin-3B synthase: RM788_12790.
4. Precorrin 3B <=> Precorrin 4. S-Adenosyl-L-methionine + Precorrin 3B <=> S-Adenosyl-L-homocysteine + Precorrin 4 (R05180, EC 2.1.1.131). Catalysed by precorrin-2 C20-methyltransferase / precorrin-3B C17-methyltransferase: cobJ; cobalt-precorrin 5A hydrolase / cobalt-factor III methyltransferase / precorrin-3B C17-methyltransferase: RM788_16375.
5. Precorrin 4 <=> Precorrin 5. S-Adenosyl-L-methionine + Precorrin 4 <=> S-Adenosyl-L-homocysteine + Precorrin 5 (R05181, EC 2.1.1.133). Catalysed by precorrin-4/cobalt-precorrin-4 C11-methyltransferase: cobM (RM788_12815), RM788_16385.
6. Precorrin 5 <=> Precorrin 6X. Precorrin 6X + Acetate + S-Adenosyl-L-homocysteine <=> Precorrin 5 + S-Adenosyl-L-methionine + H2O (R05219, EC 2.1.1.152). Catalysed by precorrin-6A synthase: cobF (RM788_10090).
7. Precorrin 6X <=> Precorrin 6Y. Precorrin 6Y + NADP+ <=> Precorrin 6X + NADPH + H+ (R05150, EC 1.3.1.54). Catalysed by precorrin-6A/cobalt-precorrin-6A reductase: RM788_12805.
8. Precorrin 6Y <=> Precorrin 8X. 2 S-Adenosyl-L-methionine + Precorrin 6Y <=> 2 S-Adenosyl-L-homocysteine + Precorrin 8X + CO2 (R05149, EC 2.1.1.132). Catalysed by precorrin-6B C5,15-methyltransferase / cobalt-precorrin-6B C5,C15-methyltransferase: cbiE (RM788_12820), RM788_16380.
9. Precorrin 8X <=> Hydrogenobyrinate (R05177, EC 5.4.99.61). Catalysed by precorrin-8X/cobalt-precorrin-8 methylmutase: RM788_12795.
10. Hydrogenobyrinate <=> Hydrogenobyrinate a,c diamide. Hydrogenobyrinate + 2 L-Glutamine + 2 ATP + 2 H2O <=> Hydrogenobyrinate a,c diamide + 2 Orthophosphate + 2 L-Glutamate + 2 ADP (R05224, EC 6.3.5.9). Catalysed by cobyrinic acid a,c-diamide synthase: RM788_16390.
11. Hydrogenobyrinate a,c diamide <=> Cob(II)yrinate a,c diamide. Hydrogenobyrinate a,c diamide + Cobalt ion + ATP + H2O <=> Cob(II)yrinate a,c diamide + Orthophosphate + ADP + H+ (R05227, EC 6.6.1.2). Catalysed by cobaltochelatase CobN: cobN (RM788_12785).

Reaction sequence 55 (genes listed for only part of it)
1. Uroporphyrinogen III <=> Precorrin 2. Reaction R03194 (cobA, RM788_22995), as in step 6 of reaction sequence 15.
2. Precorrin 2 <=> Sirohydrochlorin. Reaction R03947 (cobA), as in step 7 of reaction sequence 15.
3. Sirohydrochlorin <=> Cobalt-sirohydrochlorin. Reaction R05807. No gene is listed for this step.
4. Cobalt-sirohydrochlorin <=> Cobalt-factor III. Cobalt-sirohydrochlorin + S-Adenosyl-L-methionine <=> Cobalt-factor III + S-Adenosyl-L-homocysteine (R05808, EC 2.1.1.151). Catalysed by precorrin-2 C20-methyltransferase / precorrin-3B C17-methyltransferase: cobJ.

Name of this pathway: Metabolic pathways - Umezawaea sp. Da 62-37
KEGG pathway ume01100
